One subsystem of AGORA2 Streptococcus agalactiae LMG 15081, a genome-scale metabolic model of Streptococcus agalactiae LMG 15081, version 2.01: 6 reactions and 6 genes.

- D-Glutamate <=> L-glutamate in the cytosol. glutamate racemase (EC 5.1.1.3), encoded by 1105272.3.1685.peg.
- 2-Oxoglutarate + L-alanine <=> L-glutamate + Pyruvate in the cytosol. L-Alanine Transaminase (EC 2.6.1.2), encoded by 1105272.3.1756.peg.
- ATP + L-glutamate + H+ <=> ADP + L-Glutamyl 1-phosphate in the cytosol. ATP:L-glutamate 1-phosphotransferase, encoded by SAG0081_RS110730 or WP_001096752.1.
- ATP + L-glutamate + Ammonium => ADP + L-glutamine + H+ + phosphate in the cytosol. Glutamine Synthetase (EC 6.3.1.2), encoded by 1105272.3.2017_18.peg.
- L-glutamate + H2O + NADP+ <=> 2-Oxoglutarate + H+ + NADPH + Ammonium in the cytosol. glutamate dehydrogenase (NADP) (EC 1.4.1.4), encoded by 1105272.3.1438_8.peg.
- 1-Pyrroline-5-carboxylate + 2 H2O + NAD+ => L-glutamate + H+ + NADH in the cytosol. 1-pyrroline-5-carboxylate dehydrogenase (EC 1.5.1.12), no gene assigned.

Genes: 1105272.3.1756.peg, SAG0081_RS110730, WP_001096752.1, 1105272.3.2017_18.peg, 1105272.3.1438_8.peg, 1105272.3.1685.peg

Subsystem: Glutamate metabolism